A KEGG organism pathway
Organism: Quercus lobata (valley oak) (Eukaryotes > Plants > Eudicots > Beech family)
Projected from a reference pathway through KEGG orthologs, so not all of it need apply to this organism.
Only part of this genome's gene assignments is listed here.

[Reaction sequence 1]
1) Acetyl-[acyl-carrier protein] + Malonyl-[acyl-carrier protein] => Acetoacetyl-[acp]. Acetyl-[acyl-carrier protein] + Malonyl-[acyl-carrier protein] <=> Acetoacetyl-[acp] + CO2 + Acyl-carrier protein (R04355, EC 2.3.1.179). Catalysed by 3-oxoacyl-[acyl-carrier-protein] synthase II: 115957887, 115968693, 115975253, 115989212, 115989213, KASI (115991535).
2) Acetoacetyl-[acp] => (3R)-3-Hydroxybutanoyl-[acyl-carrier protein]. (3R)-3-Hydroxybutanoyl-[acyl-carrier protein] + NADP+ <=> Acetoacetyl-[acp] + NADPH + H+ (R04533, EC 1.1.1.100). Catalysed by 3-oxoacyl-[acyl-carrier protein] reductase: 115952210, 115952399, 115953266, 115965431, 115982288.
3) (3R)-3-Hydroxybutanoyl-[acyl-carrier protein] => But-2-enoyl-[acyl-carrier protein]. (3R)-3-Hydroxybutanoyl-[acyl-carrier protein] <=> But-2-enoyl-[acyl-carrier protein] + H2O (R04428, EC 4.2.1.59). Catalysed by 3-hydroxyacyl-[acyl-carrier-protein] dehydratase: 115969336, 115995219.
4) But-2-enoyl-[acyl-carrier protein] => Butyryl-[acp]. Butyryl-[acp] + NAD+ <=> But-2-enoyl-[acyl-carrier protein] + NADH + H+ (R04429, EC 1.3.1.9). Catalysed by enoyl-[acyl-carrier protein] reductase I: 115954053, 115977594, 115977634. Alternatively: Butyryl-[acp] + NADP+ <=> But-2-enoyl-[acyl-carrier protein] + NADPH + H+ (R04430, EC 1.3.1.10, 1.3.1.-). Catalysed by enoyl-[acyl-carrier protein] reductase I: 115954053, 115977594, 115977634; mitochondrial enoyl-[acyl-carrier protein] reductase / trans-2-enoyl-CoA reductase: 115988620.
5) Butyryl-[acp] + Malonyl-[acyl-carrier protein] => 3-Oxohexanoyl-[acp]. Butyryl-[acp] + Malonyl-[acyl-carrier protein] <=> 3-Oxohexanoyl-[acp] + CO2 + Acyl-carrier protein (R04952, EC 2.3.1.179). Catalysed by 3-oxoacyl-[acyl-carrier-protein] synthase II: 115957887, 115968693, 115975253, 115989212, 115989213, KASI.
6) 3-Oxohexanoyl-[acp] => (3R)-3-Hydroxyhexanoyl-[acyl-carrier protein]. (3R)-3-Hydroxyhexanoyl-[acyl-carrier protein] + NADP+ <=> 3-Oxohexanoyl-[acp] + NADPH + H+ (R04953, EC 1.1.1.100). Catalysed by 3-oxoacyl-[acyl-carrier protein] reductase: 115952210, 115952399, 115953266, 115965431, 115982288.
7) (3R)-3-Hydroxyhexanoyl-[acyl-carrier protein] => trans-Hex-2-enoyl-[acp]. (3R)-3-Hydroxyhexanoyl-[acyl-carrier protein] <=> trans-Hex-2-enoyl-[acp] + H2O (R04954, EC 4.2.1.59). Catalysed by 3-hydroxyacyl-[acyl-carrier-protein] dehydratase: 115969336, 115995219.
8) trans-Hex-2-enoyl-[acp] => Hexanoyl-[acp]. Hexanoyl-[acp] + NAD+ <=> trans-Hex-2-enoyl-[acp] + NADH + H+ (R04955, EC 1.3.1.9). Catalysed by enoyl-[acyl-carrier protein] reductase I: 115954053, 115977594, 115977634. Alternatively: Hexanoyl-[acp] + NADP+ <=> trans-Hex-2-enoyl-[acp] + NADPH + H+ (R04956, EC 1.3.1.10, 1.3.1.-). Catalysed by enoyl-[acyl-carrier protein] reductase I: 115954053, 115977594, 115977634; mitochondrial enoyl-[acyl-carrier protein] reductase / trans-2-enoyl-CoA reductase: 115988620.
9) Hexanoyl-[acp] + Malonyl-[acyl-carrier protein] => 3-Oxooctanoyl-[acp]. Hexanoyl-[acp] + Malonyl-[acyl-carrier protein] <=> 3-Oxooctanoyl-[acp] + CO2 + Acyl-carrier protein (R04957, EC 2.3.1.179). Catalysed by 3-oxoacyl-[acyl-carrier-protein] synthase II: 115957887, 115968693, 115975253, 115989212, 115989213, KASI.
10) 3-Oxooctanoyl-[acp] => (3R)-3-Hydroxyoctanoyl-[acyl-carrier protein]. (3R)-3-Hydroxyoctanoyl-[acyl-carrier protein] + NADP+ <=> 3-Oxooctanoyl-[acp] + NADPH + H+ (R04536, EC 1.1.1.100). Catalysed by 3-oxoacyl-[acyl-carrier protein] reductase: 115952210, 115952399, 115953266, 115965431, 115982288.
11) (3R)-3-Hydroxyoctanoyl-[acyl-carrier protein] => trans-Oct-2-enoyl-[acp]. (3R)-3-Hydroxyoctanoyl-[acyl-carrier protein] <=> trans-Oct-2-enoyl-[acp] + H2O (R04537, EC 4.2.1.59). Catalysed by 3-hydroxyacyl-[acyl-carrier-protein] dehydratase: 115969336, 115995219.
12) trans-Oct-2-enoyl-[acp] => Octanoyl-[acp]. Octanoyl-[acp] + NAD+ <=> trans-Oct-2-enoyl-[acp] + NADH + H+ (R04958, EC 1.3.1.9). Catalysed by enoyl-[acyl-carrier protein] reductase I: 115954053, 115977594, 115977634. Alternatively: Octanoyl-[acp] + NADP+ <=> trans-Oct-2-enoyl-[acp] + NADPH + H+ (R04959, EC 1.3.1.10, 1.3.1.-). Catalysed by enoyl-[acyl-carrier protein] reductase I: 115954053, 115977594, 115977634; mitochondrial enoyl-[acyl-carrier protein] reductase / trans-2-enoyl-CoA reductase: 115988620.
13) Octanoyl-[acp] + Malonyl-[acyl-carrier protein] => 3-Oxodecanoyl-[acp]. Octanoyl-[acp] + Malonyl-[acyl-carrier protein] <=> 3-Oxodecanoyl-[acp] + CO2 + Acyl-carrier protein (R04960, EC 2.3.1.179). Catalysed by 3-oxoacyl-[acyl-carrier-protein] synthase II: 115957887, 115968693, 115975253, 115989212, 115989213, KASI.
14) 3-Oxodecanoyl-[acp] => (3R)-3-Hydroxydecanoyl-[acyl-carrier protein]. (3R)-3-Hydroxydecanoyl-[acyl-carrier protein] + NADP+ <=> 3-Oxodecanoyl-[acp] + NADPH (R04534, EC 1.1.1.100). Catalysed by 3-oxoacyl-[acyl-carrier protein] reductase: 115952210, 115952399, 115953266, 115965431, 115982288.
15) (3R)-3-Hydroxydecanoyl-[acyl-carrier protein] => trans-Dec-2-enoyl-[acp]. (3R)-3-Hydroxydecanoyl-[acyl-carrier protein] <=> trans-Dec-2-enoyl-[acp] + H2O (R04535, EC 4.2.1.59). Catalysed by 3-hydroxyacyl-[acyl-carrier-protein] dehydratase: 115969336, 115995219.
16) trans-Dec-2-enoyl-[acp] => Decanoyl-[acp]. Decanoyl-[acp] + NAD+ <=> trans-Dec-2-enoyl-[acp] + NADH + H+ (R04961, EC 1.3.1.9). Catalysed by enoyl-[acyl-carrier protein] reductase I: 115954053, 115977594, 115977634. Alternatively: Decanoyl-[acp] + NADP+ <=> trans-Dec-2-enoyl-[acp] + NADPH + H+ (R04962, EC 1.3.1.10, 1.3.1.-). Catalysed by enoyl-[acyl-carrier protein] reductase I: 115954053, 115977594, 115977634; mitochondrial enoyl-[acyl-carrier protein] reductase / trans-2-enoyl-CoA reductase: 115988620.
17) Decanoyl-[acp] + Malonyl-[acyl-carrier protein] => 3-Oxododecanoyl-[acp]. Decanoyl-[acp] + Malonyl-[acyl-carrier protein] <=> 3-Oxododecanoyl-[acp] + CO2 + Acyl-carrier protein (R04963, EC 2.3.1.179). Catalysed by 3-oxoacyl-[acyl-carrier-protein] synthase II: 115957887, 115968693, 115975253, 115989212, 115989213, KASI.
18) 3-Oxododecanoyl-[acp] => (3R)-3-Hydroxydodecanoyl-[acyl-carrier protein]. (3R)-3-Hydroxydodecanoyl-[acyl-carrier protein] + NADP+ <=> 3-Oxododecanoyl-[acp] + NADPH + H+ (R04964, EC 1.1.1.100). Catalysed by 3-oxoacyl-[acyl-carrier protein] reductase: 115952210, 115952399, 115953266, 115965431, 115982288.
19) (3R)-3-Hydroxydodecanoyl-[acyl-carrier protein] => trans-Dodec-2-enoyl-[acp]. (3R)-3-Hydroxydodecanoyl-[acyl-carrier protein] <=> trans-Dodec-2-enoyl-[acp] + H2O (R04965, EC 4.2.1.59). Catalysed by 3-hydroxyacyl-[acyl-carrier-protein] dehydratase: 115969336, 115995219.
20) trans-Dodec-2-enoyl-[acp] => Dodecanoyl-[acyl-carrier protein]. Dodecanoyl-[acyl-carrier protein] + NAD+ <=> trans-Dodec-2-enoyl-[acp] + NADH + H+ (R04724, EC 1.3.1.9). Catalysed by enoyl-[acyl-carrier protein] reductase I: 115954053, 115977594, 115977634. Alternatively: Dodecanoyl-[acyl-carrier protein] + NADP+ <=> trans-Dodec-2-enoyl-[acp] + NADPH + H+ (R04725, EC 1.3.1.10, 1.3.1.-). Catalysed by enoyl-[acyl-carrier protein] reductase I: 115954053, 115977594, 115977634; mitochondrial enoyl-[acyl-carrier protein] reductase / trans-2-enoyl-CoA reductase: 115988620.
21) Dodecanoyl-[acyl-carrier protein] + Malonyl-[acyl-carrier protein] => 3-Oxotetradecanoyl-[acp]. Dodecanoyl-[acyl-carrier protein] + Malonyl-[acyl-carrier protein] <=> 3-Oxotetradecanoyl-[acp] + CO2 + Acyl-carrier protein (R04726, EC 2.3.1.179). Catalysed by 3-oxoacyl-[acyl-carrier-protein] synthase II: 115957887, 115968693, 115975253, 115989212, 115989213, KASI.
22) 3-Oxotetradecanoyl-[acp] => (3R)-3-Hydroxytetradecanoyl-[acyl-carrier protein]. (3R)-3-Hydroxytetradecanoyl-[acyl-carrier protein] + NADP+ <=> 3-Oxotetradecanoyl-[acp] + NADPH + H+ (R04566, EC 1.1.1.100). Catalysed by 3-oxoacyl-[acyl-carrier protein] reductase: 115952210, 115952399, 115953266, 115965431, 115982288.
23) (3R)-3-Hydroxytetradecanoyl-[acyl-carrier protein] => trans-Tetradec-2-enoyl-[acp]. (3R)-3-Hydroxytetradecanoyl-[acyl-carrier protein] <=> trans-Tetradec-2-enoyl-[acp] + H2O (R04568, EC 4.2.1.59). Catalysed by 3-hydroxyacyl-[acyl-carrier-protein] dehydratase: 115969336, 115995219.
24) trans-Tetradec-2-enoyl-[acp] => Tetradecanoyl-[acp]. Tetradecanoyl-[acp] + NAD+ <=> trans-Tetradec-2-enoyl-[acp] + NADH + H+ (R04966, EC 1.3.1.9). Catalysed by enoyl-[acyl-carrier protein] reductase I: 115954053, 115977594, 115977634. Alternatively: Tetradecanoyl-[acp] + NADP+ <=> trans-Tetradec-2-enoyl-[acp] + NADPH + H+ (R04967, EC 1.3.1.10, 1.3.1.-). Catalysed by enoyl-[acyl-carrier protein] reductase I: 115954053, 115977594, 115977634; mitochondrial enoyl-[acyl-carrier protein] reductase / trans-2-enoyl-CoA reductase: 115988620.
25) Tetradecanoyl-[acp] + Malonyl-[acyl-carrier protein] => 3-Oxohexadecanoyl-[acp]. Tetradecanoyl-[acp] + Malonyl-[acyl-carrier protein] <=> 3-Oxohexadecanoyl-[acp] + CO2 + Acyl-carrier protein (R04968, EC 2.3.1.179). Catalysed by 3-oxoacyl-[acyl-carrier-protein] synthase II: 115957887, 115968693, 115975253, 115989212, 115989213, KASI.
26) 3-Oxohexadecanoyl-[acp] => (3R)-3-Hydroxypalmitoyl-[acyl-carrier protein]. (3R)-3-Hydroxypalmitoyl-[acyl-carrier protein] + NADP+ <=> 3-Oxohexadecanoyl-[acp] + NADPH + H+ (R04543, EC 1.1.1.100). Catalysed by 3-oxoacyl-[acyl-carrier protein] reductase: 115952210, 115952399, 115953266, 115965431, 115982288.
27) (3R)-3-Hydroxypalmitoyl-[acyl-carrier protein] => trans-Hexadec-2-enoyl-[acp]. (3R)-3-Hydroxypalmitoyl-[acyl-carrier protein] <=> trans-Hexadec-2-enoyl-[acp] + H2O (R04544, EC 4.2.1.59). Catalysed by 3-hydroxyacyl-[acyl-carrier-protein] dehydratase: 115969336, 115995219.
28) trans-Hexadec-2-enoyl-[acp] => Hexadecanoyl-[acp]. Hexadecanoyl-[acp] + NAD+ <=> trans-Hexadec-2-enoyl-[acp] + NADH + H+ (R04969, EC 1.3.1.9). Catalysed by enoyl-[acyl-carrier protein] reductase I: 115954053, 115977594, 115977634. Alternatively: Hexadecanoyl-[acp] + NADP+ <=> trans-Hexadec-2-enoyl-[acp] + NADPH + H+ (R04970, EC 1.3.1.10, 1.3.1.-). Catalysed by enoyl-[acyl-carrier protein] reductase I: 115954053, 115977594, 115977634; mitochondrial enoyl-[acyl-carrier protein] reductase / trans-2-enoyl-CoA reductase: 115988620.

[Reaction sequence 2]
1) Palmitoyl-CoA => trans-Hexadec-2-enoyl-CoA. Palmitoyl-CoA + FAD <=> trans-Hexadec-2-enoyl-CoA + FADH2 (R01279, EC 1.3.3.6, 1.3.8.7). Catalysed by acyl-CoA oxidase: ACX4 (115953806), 115971139, ACX2 (115995050); acyl-CoA dehydrogenase: IBR3 (115994524).
2) trans-Hexadec-2-enoyl-CoA <=> (S)-3-Hydroxyhexadecanoyl-CoA. (S)-3-Hydroxyhexadecanoyl-CoA <=> trans-Hexadec-2-enoyl-CoA + H2O (R04738, EC 4.2.1.17). Catalysed by enoyl-CoA hydratase: ECHIA (115993583); enoyl-CoA hydratase/3-hydroxyacyl-CoA dehydrogenase: AIM1 (115975697), MFP2 (115994699).
3) (S)-3-Hydroxyhexadecanoyl-CoA <=> 3-Oxopalmitoyl-CoA. (S)-3-Hydroxyhexadecanoyl-CoA + NAD+ <=> 3-Oxopalmitoyl-CoA + NADH + H+ (R04737, EC 1.1.1.211, 1.1.1.35). Catalysed by enoyl-CoA hydratase/3-hydroxyacyl-CoA dehydrogenase: AIM1, MFP2.
4) 3-Oxopalmitoyl-CoA <=> Tetradecanoyl-CoA + Acetyl-CoA. Tetradecanoyl-CoA + Acetyl-CoA <=> CoA + 3-Oxopalmitoyl-CoA (R03991, EC 2.3.1.16). Catalysed by acetyl-CoA acyltransferase 1: 115962099, 115994916.
5) Tetradecanoyl-CoA => trans-Tetradec-2-enoyl-CoA. Tetradecanoyl-CoA + FAD <=> trans-Tetradec-2-enoyl-CoA + FADH2 (R03990, EC 1.3.3.6, 1.3.8.7). Catalysed by acyl-CoA oxidase: ACX4, 115971139, ACX2; acyl-CoA dehydrogenase: IBR3.
6) trans-Tetradec-2-enoyl-CoA <=> (S)-3-Hydroxytetradecanoyl-CoA. (S)-3-Hydroxytetradecanoyl-CoA <=> trans-Tetradec-2-enoyl-CoA + H2O (R04740, EC 4.2.1.17). Catalysed by enoyl-CoA hydratase: ECHIA; enoyl-CoA hydratase/3-hydroxyacyl-CoA dehydrogenase: AIM1, MFP2.
7) (S)-3-Hydroxytetradecanoyl-CoA <=> 3-Oxotetradecanoyl-CoA. (S)-3-Hydroxytetradecanoyl-CoA + NAD+ <=> 3-Oxotetradecanoyl-CoA + NADH (R04739, EC 1.1.1.211, 1.1.1.35). Catalysed by enoyl-CoA hydratase/3-hydroxyacyl-CoA dehydrogenase: AIM1, MFP2.
8) 3-Oxotetradecanoyl-CoA <=> Lauroyl-CoA + Acetyl-CoA. Lauroyl-CoA + Acetyl-CoA <=> CoA + 3-Oxotetradecanoyl-CoA (R03858, EC 2.3.1.16). Catalysed by acetyl-CoA acyltransferase 1: 115962099, 115994916.
9) Lauroyl-CoA => 2-trans-Dodecenoyl-CoA. Lauroyl-CoA + FAD <=> 2-trans-Dodecenoyl-CoA + FADH2 (R03857, EC 1.3.3.6, 1.3.8.7). Catalysed by acyl-CoA oxidase: ACX4, 115971139, ACX2; acyl-CoA dehydrogenase: IBR3.
10) 2-trans-Dodecenoyl-CoA <=> (S)-3-Hydroxydodecanoyl-CoA. (S)-3-Hydroxydodecanoyl-CoA <=> 2-trans-Dodecenoyl-CoA + H2O (R04170, EC 4.2.1.17). Catalysed by enoyl-CoA hydratase: ECHIA; enoyl-CoA hydratase/3-hydroxyacyl-CoA dehydrogenase: AIM1, MFP2.
11) (S)-3-Hydroxydodecanoyl-CoA <=> 3-Oxododecanoyl-CoA. (S)-3-Hydroxydodecanoyl-CoA + NAD+ <=> 3-Oxododecanoyl-CoA + NADH + H+ (R04741, EC 1.1.1.211, 1.1.1.35). Catalysed by enoyl-CoA hydratase/3-hydroxyacyl-CoA dehydrogenase: AIM1, MFP2.
12) 3-Oxododecanoyl-CoA <=> Decanoyl-CoA + Acetyl-CoA. Decanoyl-CoA + Acetyl-CoA <=> CoA + 3-Oxododecanoyl-CoA (R04742, EC 2.3.1.16). Catalysed by acetyl-CoA acyltransferase 1: 115962099, 115994916.
13) Decanoyl-CoA => trans-Dec-2-enoyl-CoA. Decanoyl-CoA + FAD <=> trans-Dec-2-enoyl-CoA + FADH2 (R04754, EC 1.3.3.6, 1.3.8.7). Catalysed by acyl-CoA oxidase: ACX4, 115971139, ACX2; acyl-CoA dehydrogenase: IBR3.
14) trans-Dec-2-enoyl-CoA <=> (S)-Hydroxydecanoyl-CoA. (S)-Hydroxydecanoyl-CoA <=> trans-Dec-2-enoyl-CoA + H2O (R04744, EC 4.2.1.17). Catalysed by enoyl-CoA hydratase: ECHIA; enoyl-CoA hydratase/3-hydroxyacyl-CoA dehydrogenase: AIM1, MFP2.
15) (S)-Hydroxydecanoyl-CoA <=> 3-Oxodecanoyl-CoA. (S)-Hydroxydecanoyl-CoA + NAD+ <=> 3-Oxodecanoyl-CoA + NADH + H+ (R04743, EC 1.1.1.211, 1.1.1.35). Catalysed by enoyl-CoA hydratase/3-hydroxyacyl-CoA dehydrogenase: AIM1, MFP2.
16) 3-Oxodecanoyl-CoA <=> Octanoyl-CoA + Acetyl-CoA. Octanoyl-CoA + Acetyl-CoA <=> CoA + 3-Oxodecanoyl-CoA (R03778, EC 2.3.1.16). Catalysed by acetyl-CoA acyltransferase 1: 115962099, 115994916.
17) Octanoyl-CoA => trans-Oct-2-enoyl-CoA. Octanoyl-CoA + FAD <=> trans-Oct-2-enoyl-CoA + FADH2 (R03777, EC 1.3.3.6, 1.3.8.7). Catalysed by acyl-CoA oxidase: ACX4, 115971139, ACX2; acyl-CoA dehydrogenase: IBR3.
18) trans-Oct-2-enoyl-CoA <=> (S)-3-Hydroxyoctanoyl-CoA. (S)-3-Hydroxyoctanoyl-CoA <=> trans-Oct-2-enoyl-CoA + H2O (R04746, EC 4.2.1.17). Catalysed by enoyl-CoA hydratase: ECHIA; enoyl-CoA hydratase/3-hydroxyacyl-CoA dehydrogenase: AIM1, MFP2.
19) (S)-3-Hydroxyoctanoyl-CoA <=> 3-Oxooctanoyl-CoA. (S)-3-Hydroxyoctanoyl-CoA + NAD+ <=> 3-Oxooctanoyl-CoA + NADH + H+ (R04745, EC 1.1.1.211, 1.1.1.35). Catalysed by enoyl-CoA hydratase/3-hydroxyacyl-CoA dehydrogenase: AIM1, MFP2.
20) 3-Oxooctanoyl-CoA <=> Hexanoyl-CoA + Acetyl-CoA. Hexanoyl-CoA + Acetyl-CoA <=> CoA + 3-Oxooctanoyl-CoA (R04747, EC 2.3.1.16). Catalysed by acetyl-CoA acyltransferase 1: 115962099, 115994916.
21) Hexanoyl-CoA => trans-Hex-2-enoyl-CoA. Hexanoyl-CoA + FAD <=> trans-Hex-2-enoyl-CoA + FADH2 (R04751, EC 1.3.3.6, 1.3.8.7). Catalysed by acyl-CoA oxidase: ACX4, 115971139, ACX2; acyl-CoA dehydrogenase: IBR3.
22) trans-Hex-2-enoyl-CoA <=> (S)-Hydroxyhexanoyl-CoA. (S)-Hydroxyhexanoyl-CoA <=> trans-Hex-2-enoyl-CoA + H2O (R04749, EC 4.2.1.17). Catalysed by enoyl-CoA hydratase: ECHIA; enoyl-CoA hydratase/3-hydroxyacyl-CoA dehydrogenase: AIM1, MFP2.
23) (S)-Hydroxyhexanoyl-CoA <=> 3-Oxohexanoyl-CoA. (S)-Hydroxyhexanoyl-CoA + NAD+ <=> 3-Oxohexanoyl-CoA + NADH + H+ (R04748, EC 1.1.1.211, 1.1.1.35). Catalysed by enoyl-CoA hydratase/3-hydroxyacyl-CoA dehydrogenase: AIM1, MFP2.
24) 3-Oxohexanoyl-CoA <=> Butanoyl-CoA + Acetyl-CoA. Acetyl-CoA + Butanoyl-CoA <=> CoA + 3-Oxohexanoyl-CoA (R01177, EC 2.3.1.16, 2.3.1.9). Catalysed by acetyl-CoA C-acetyltransferase: 115987262, AACT1 (115992125); acetyl-CoA acyltransferase 1: 115962099, 115994916.
25) Butanoyl-CoA <=> Crotonoyl-CoA. Butanoyl-CoA + FAD <=> FADH2 + Crotonoyl-CoA (R01175, EC 1.3.3.6, 1.3.8.7). Catalysed by acyl-CoA oxidase: ACX4, 115971139, ACX2; acyl-CoA dehydrogenase: IBR3.
26) Crotonoyl-CoA <=> (S)-3-Hydroxybutanoyl-CoA. (S)-3-Hydroxybutanoyl-CoA <=> Crotonoyl-CoA + H2O (R03026, EC 4.2.1.17). Catalysed by enoyl-CoA hydratase: ECHIA; enoyl-CoA hydratase/3-hydroxyacyl-CoA dehydrogenase: AIM1, MFP2.
27) (S)-3-Hydroxybutanoyl-CoA <=> Acetoacetyl-CoA. (S)-3-Hydroxybutanoyl-CoA + NAD+ <=> Acetoacetyl-CoA + NADH + H+ (R01975, EC 1.1.1.35). Catalysed by enoyl-CoA hydratase/3-hydroxyacyl-CoA dehydrogenase: AIM1, MFP2.
28) Acetoacetyl-CoA <=> Acetyl-CoA. 2 Acetyl-CoA <=> CoA + Acetoacetyl-CoA (R00238, EC 2.3.1.16, 2.3.1.9). Catalysed by acetyl-CoA C-acetyltransferase: 115987262, AACT1; acetyl-CoA acyltransferase 1: 115962099, 115994916.

[Reaction sequence 3 (genes listed for only part of it)]
1) Acetyl-CoA => Malonyl-CoA. ATP + Acetyl-CoA + HCO3- <=> ADP + Orthophosphate + Malonyl-CoA (R00742, EC 6.4.1.2). Catalysed by acetyl-CoA carboxylase, biotin carboxylase subunit: 115968332, 115974535; acetyl-CoA carboxylase carboxyl transferase subunit alpha: CAC3 (115983730); acetyl-CoA carboxylase biotin carboxyl carrier protein: 115976303, 115991427; acetyl-CoA carboxylase / biotin carboxylase 1: 115971341.
2) Malonyl-CoA => Malonyl-[acyl-carrier protein]. Malonyl-CoA + Acyl-carrier protein <=> CoA + Malonyl-[acyl-carrier protein] (R01626, EC 2.3.1.39). Catalysed by [acyl-carrier-protein] S-malonyltransferase: EMB3147 (115985071).
3) From the substrate of step 1: Acetyl-CoA => Acetyl-[acyl-carrier protein]. Reaction R01624.
4) Acetyl-[acyl-carrier protein] + Malonyl-[acyl-carrier protein] => Acetoacetyl-[acp]. Reaction R04355 (115957887, 115968693, 115975253, 115989212, 115989213, KASI), as in step 1 of reaction sequence 1.
- Alternative to steps 3-4: Acetyl-CoA + Malonyl-[acyl-carrier protein] => Acetoacetyl-[acp]. Acetyl-CoA + Malonyl-[acyl-carrier protein] <=> Acetoacetyl-[acp] + CoA + CO2 (R10707, EC 2.3.1.180). Catalysed by 3-oxoacyl-[acyl-carrier-protein] synthase III: 115971011, 115993675.

[Reaction sequence 4 (genes listed for only part of it)]
1) (6Z,9Z,12Z,15Z,18Z,21Z)-Tetracosahexaenoyl-CoA => (2E,6Z,9Z,12Z,15Z,18Z,21Z)-Tetracosaheptaenoyl-CoA. (6Z,9Z,12Z,15Z,18Z,21Z)-Tetracosahexaenoyl-CoA + Oxygen <=> (2E,6Z,9Z,12Z,15Z,18Z,21Z)-Tetracosaheptaenoyl-CoA + Hydrogen peroxide (R07934, EC 1.3.3.6). Catalysed by acyl-CoA oxidase: ACX4, 115971139, ACX2.
2) (2E,6Z,9Z,12Z,15Z,18Z,21Z)-Tetracosaheptaenoyl-CoA => (3R,6Z,9Z,12Z,15Z,18Z,21Z)-3-Hydroxytetracosahexaenoyl-CoA. Reaction R07935.
3) (3R,6Z,9Z,12Z,15Z,18Z,21Z)-3-Hydroxytetracosahexaenoyl-CoA => (6Z,9Z,12Z,15Z,18Z,21Z)-3-Oxotetracosahexaenoyl-CoA. Reaction R07936.
4) (6Z,9Z,12Z,15Z,18Z,21Z)-3-Oxotetracosahexaenoyl-CoA => (4Z,7Z,10Z,13Z,16Z,19Z)-Docosahexaenoyl-CoA. (4Z,7Z,10Z,13Z,16Z,19Z)-Docosahexaenoyl-CoA + Acetyl-CoA <=> CoA + (6Z,9Z,12Z,15Z,18Z,21Z)-3-Oxotetracosahexaenoyl-CoA (R07937, EC 2.3.1.16). Catalysed by acetyl-CoA acyltransferase 1: 115962099, 115994916.
5) New starting compound: (6Z,9Z,12Z,15Z,18Z)-Tetracosapentaenoyl-CoA => (2E,6Z,9Z,12Z,15Z,18Z)-Tetracosahexaenoyl-CoA. (6Z,9Z,12Z,15Z,18Z)-Tetracosapentaenoyl-CoA + Oxygen <=> (2E,6Z,9Z,12Z,15Z,18Z)-Tetracosahexaenoyl-CoA + Hydrogen peroxide (R07950, EC 1.3.3.6). Catalysed by acyl-CoA oxidase: ACX4, 115971139, ACX2.
6) (2E,6Z,9Z,12Z,15Z,18Z)-Tetracosahexaenoyl-CoA => (3R,6Z,9Z,12Z,15Z,18Z)-3-Hydroxytetracosapentaenoyl-CoA. Reaction R07951.
7) (3R,6Z,9Z,12Z,15Z,18Z)-3-Hydroxytetracosapentaenoyl-CoA => (6Z,9Z,12Z,15Z,18Z)-3-Oxotetracosapentaenoyl-CoA. Reaction R07952.
8) (6Z,9Z,12Z,15Z,18Z)-3-Oxotetracosapentaenoyl-CoA => (4Z,7Z,10Z,13Z,16Z)-Docosapentaenoyl-CoA. (4Z,7Z,10Z,13Z,16Z)-Docosapentaenoyl-CoA + Acetyl-CoA <=> CoA + (6Z,9Z,12Z,15Z,18Z)-3-Oxotetracosapentaenoyl-CoA (R07953, EC 2.3.1.16). Catalysed by acetyl-CoA acyltransferase 1: 115962099, 115994916.

[Further reactions]
- trans-Hex-2-enoyl-CoA => Hexanoyl-CoA. trans-Hex-2-enoyl-CoA + NADPH + H+ <=> Hexanoyl-CoA + NADP+ (R06985, EC 1.3.1.38). Catalysed by mitochondrial enoyl-[acyl-carrier protein] reductase / trans-2-enoyl-CoA reductase: 115988620.
- trans-Oct-2-enoyl-CoA => Octanoyl-CoA. Octanoyl-CoA + NADP+ <=> trans-Oct-2-enoyl-CoA + NADPH + H+ (R03776, EC 1.3.1.38). Catalysed by mitochondrial enoyl-[acyl-carrier protein] reductase / trans-2-enoyl-CoA reductase: 115988620.
- trans-Dec-2-enoyl-CoA => Decanoyl-CoA. Decanoyl-CoA + NADP+ <=> trans-Dec-2-enoyl-CoA + NADPH + H+ (R04753, EC 1.3.1.38). Catalysed by mitochondrial enoyl-[acyl-carrier protein] reductase / trans-2-enoyl-CoA reductase: 115988620.
- 2-trans-Dodecenoyl-CoA => Lauroyl-CoA. Lauroyl-CoA + NADP+ <=> 2-trans-Dodecenoyl-CoA + NADPH + H+ (R03856, EC 1.3.1.38). Catalysed by mitochondrial enoyl-[acyl-carrier protein] reductase / trans-2-enoyl-CoA reductase: 115988620.
- trans-Tetradec-2-enoyl-CoA => Tetradecanoyl-CoA. Tetradecanoyl-CoA + NADP+ <=> trans-Tetradec-2-enoyl-CoA + NADPH + H+ (R03989, EC 1.3.1.38). Catalysed by mitochondrial enoyl-[acyl-carrier protein] reductase / trans-2-enoyl-CoA reductase: 115988620.
- trans-Hexadec-2-enoyl-CoA => Palmitoyl-CoA. Palmitoyl-CoA + NADP+ <=> trans-Hexadec-2-enoyl-CoA + NADPH + H+ (R01278, EC 1.3.1.38). Catalysed by mitochondrial enoyl-[acyl-carrier protein] reductase / trans-2-enoyl-CoA reductase: 115988620.
- Hexadecanoic acid => Palmitoyl-CoA. ATP + Hexadecanoic acid + CoA <=> AMP + Palmitoyl-CoA + Diphosphate (R01280, EC 6.2.1.3). Catalysed by long-chain-fatty-acid---CoA ligase: LACS9 (115958997), LACS2 (115967823), 115971060, LACS3 (115975300), LACS7 (115980112), LACS8 (115986705), 115994614, 115994824.
- Hexadecanoyl-[acp] => Hexadecanoic acid. Hexadecanoyl-[acp] + H2O <=> Acyl-carrier protein + Hexadecanoic acid (R01706, EC 3.1.2.14). Catalysed by fatty acyl-ACP thioesterase B: 115962879, FATB (115976982).
- Hexadecanoyl-[acp] => 3-Oxostearoyl-[acp]. Hexadecanoyl-[acp] + Malonyl-[acyl-carrier protein] <=> 3-Oxostearoyl-[acp] + Acyl-carrier protein + CO2 (R07762, EC 2.3.1.179). Catalysed by 3-oxoacyl-[acyl-carrier-protein] synthase II: 115957887, 115968693, 115975253, 115989212, 115989213, KASI.
- 3-Oxostearoyl-[acp] => (3R)-3-Hydroxyoctadecanoyl-[acyl-carrier protein]. 3-Oxostearoyl-[acp] + NADPH + H+ <=> (3R)-3-Hydroxyoctadecanoyl-[acyl-carrier protein] + NADP+ (R07763, EC 1.1.1.100). Catalysed by 3-oxoacyl-[acyl-carrier protein] reductase: 115952210, 115952399, 115953266, 115965431, 115982288.
- (3R)-3-Hydroxyoctadecanoyl-[acyl-carrier protein] => (2E)-Octadecenoyl-[acp]. (3R)-3-Hydroxyoctadecanoyl-[acyl-carrier protein] <=> (2E)-Octadecenoyl-[acp] + H2O (R07764, EC 2.3.1.-, 4.2.1.-). Catalysed by 3-hydroxyacyl-[acyl-carrier-protein] dehydratase: 115969336, 115995219.
- (2E)-Octadecenoyl-[acp] => Octadecanoyl-[acyl-carrier protein]. (2E)-Octadecenoyl-[acp] + NADH + H+ <=> Octadecanoyl-[acyl-carrier protein] + NAD+ (R07765, EC 1.3.1.9). Catalysed by enoyl-[acyl-carrier protein] reductase I: 115954053, 115977594, 115977634.
- Links Octadecanoyl-[acyl-carrier protein] and Oleoyl-[acyl-carrier protein]. Octadecanoyl-[acyl-carrier protein] + 2 Reduced ferredoxin + Oxygen + 2 H+ <=> Oleoyl-[acyl-carrier protein] + 2 Oxidized ferredoxin + 2 H2O (R03370, EC 1.14.19.2). Catalysed by acyl-[acyl-carrier protein] desaturase: 115962539, 115963403, 115963738, 115964188, 115965386, 115965390, FTM1 (115977785), 115978385.
- Palmitoyl-CoA => Hexadecanoic acid. Palmitoyl-CoA + H2O <=> CoA + Hexadecanoic acid (R01274, EC 3.1.2.22). Catalysed by palmitoyl-protein thioesterase: 115972536, 115972594, 115986644, 115986645, 115987187.
- 3-Oxostearoyl-CoA => 3-Hydroxyoctadecanoyl-CoA. 3-Oxostearoyl-CoA + NADPH + H+ <=> 3-Hydroxyoctadecanoyl-CoA + NADP+ (R07759, EC 1.1.1.330). Catalysed by 17beta-estradiol 17-dehydrogenase / very-long-chain 3-oxoacyl-CoA reductase: KCR2 (115981930), 115982358.
- 3-Hydroxyoctadecanoyl-CoA => (2E)-Octadecenoyl-CoA. 3-Hydroxyoctadecanoyl-CoA <=> (2E)-Octadecenoyl-CoA + H2O (R07760, EC 4.2.1.134). Catalysed by very-long-chain (3R)-3-hydroxyacyl-CoA dehydratase: PAS2 (115950727), 115987884.
- (2E)-Octadecenoyl-CoA => Stearoyl-CoA. (2E)-Octadecenoyl-CoA + NADPH + H+ <=> Stearoyl-CoA + NADP+ (R07761, EC 1.3.1.93). Catalysed by very-long-chain enoyl-CoA reductase: CER10 (115957498).
- Links Oleoyl-CoA and Linoleoyl-CoA. Oleoyl-CoA + 2 Ferrocytochrome b5 + Oxygen + 2 H+ <=> Linoleoyl-CoA + 2 Ferricytochrome b5 + 2 H2O (R11043, EC 1.14.19.6). Catalysed by omega-6 fatty acid desaturase / acyl-lipid omega-6 desaturase (Delta-12 desaturase): 115952674, 115977653.
- Malonate => Malonyl-CoA. ATP + Malonate + CoA <=> AMP + Diphosphate + Malonyl-CoA (R12300, EC 6.2.1.76, 6.2.1.-). Catalysed by malonyl-CoA/methylmalonyl-CoA synthetase: AAE13 (115991708).

This pathway is Fatty acid metabolism - Quercus lobata (valley oak).
KEGG pathway qlo01212
Class: Pathway map

[Modules complete in this genome]
- beta-Oxidation, acyl-CoA synthesis (M00086)
- Fatty acid elongation in endoplasmic reticulum (M00415)
- Fatty acid biosynthesis, initiation (M00082)
- Fatty acid biosynthesis, elongation (M00083)
- beta-Oxidation (M00087)
